Pathway: Carbon metabolism - Streptococcus intermedius JTH08
KEGG pathway sie01200
Organism: Streptococcus intermedius JTH08 (Prokaryotes > Bacteria > Bacilli > Streptococcus)
Genes are placed on KEGG's reference pathway by orthology. The organism may not use every step.
Class: Pathway map

Carbon metabolism is the most basic aspect of life. This map presents an overall view of central carbon metabolism, where the number of carbons is shown for each compound denoted by a circle, excluding a cofactor (CoA, CoM, THF, or THMPT) that is replaced by an asterisk. The map contains carbon utilization pathways of glycolysis (map00010), pentose phosphate pathway (map00030), and citrate cycle (map00020), and six known carbon fixation pathways (map00710 and map00720) as well as some pathways of methane metabolism (map00680). The six carbon fixation pathways are: (1) reductive pentose phosphate cycle (Calvin cycle) in plants and cyanobacteria that perform oxygenic photosynthesis, (2) reductive citrate cycle in photosynthetic green sulfur bacteria and some chemolithoautotrophs, (3) 3-hydroxypropionate bi-cycle in photosynthetic green nonsulfur bacteria, two variants of 4-hydroxybutyrate pathways in Crenarchaeota called (4) hydroxypropionate-hydroxybutyrate cycle and (5) dicarboxylate-hydroxybutyrate cycle, and (6) reductive acetyl-CoA pathway in methanogenic bacteria.

## Glycolysis (Embden-Meyerhof pathway), glucose => pyruvate (module M00001, complete in this genome)
(1) alpha-D-Glucose => alpha-D-Glucose 6-phosphate. ATP + alpha-D-Glucose <=> ADP + alpha-D-Glucose 6-phosphate (R01786, EC 2.7.1.2). Catalysed by glucokinase: gki (SCIM_0780).
(2) alpha-D-Glucose 6-phosphate <=> D-Fructose 6-phosphate (R13199, EC 5.3.1.9). Catalysed by glucose-6-phosphate isomerase: pgi (SCIM_0133).
(3) D-Fructose 6-phosphate => D-Fructose 1,6-bisphosphate. ATP + D-Fructose 6-phosphate <=> ADP + D-Fructose 1,6-bisphosphate (R00756, EC 2.7.1.11). Catalysed by 6-phosphofructokinase 1: pfk (SCIM_1064).
(4) D-Fructose 1,6-bisphosphate <=> Glycerone phosphate + D-Glyceraldehyde 3-phosphate (R01068, EC 4.1.2.13). Catalysed by fructose-bisphosphate aldolase, class II: fbaA (SCIM_0325).
(5) Glycerone phosphate <=> D-Glyceraldehyde 3-phosphate. D-Glyceraldehyde 3-phosphate <=> Glycerone phosphate (R01015, EC 5.3.1.1). Catalysed by triosephosphate isomerase (TIM): tpiA (SCIM_0605), SCIM_1699.
(6) D-Glyceraldehyde 3-phosphate <=> 3-Phospho-D-glyceroyl phosphate. D-Glyceraldehyde 3-phosphate + Orthophosphate + NAD+ <=> 3-Phospho-D-glyceroyl phosphate + NADH + H+ (R01061, EC 1.2.1.12). Catalysed by glyceraldehyde 3-phosphate dehydrogenase (phosphorylating): gapA (SCIM_0156).
(7) 3-Phospho-D-glyceroyl phosphate <=> 3-Phospho-D-glycerate. ATP + 3-Phospho-D-glycerate <=> ADP + 3-Phospho-D-glyceroyl phosphate (R01512, EC 2.7.2.3). Catalysed by phosphoglycerate kinase: pgk (SCIM_1504).
(8) 3-Phospho-D-glycerate <=> 2-Phospho-D-glycerate. 2-Phospho-D-glycerate <=> 3-Phospho-D-glycerate (R01518, EC 5.4.2.11). Catalysed by 2,3-bisphosphoglycerate-dependent phosphoglycerate mutase: gpmA (SCIM_1166), SCIM_1563.
(9) 2-Phospho-D-glycerate <=> Phosphoenolpyruvate. 2-Phospho-D-glycerate <=> Phosphoenolpyruvate + H2O (R00658, EC 4.2.1.11). Catalysed by enolase 1/2/3: eno (SCIM_0814).
(10) Phosphoenolpyruvate => Pyruvate. ATP + Pyruvate <=> ADP + Phosphoenolpyruvate (R00200, EC 2.7.1.40). Catalysed by pyruvate kinase: pykF (SCIM_1063).

## Pentose phosphate pathway, oxidative phase, glucose-6P => ribulose-5P (module M00006, complete in this genome)
(1) beta-D-Glucose 6-phosphate => D-Glucono-1,5-lactone 6-phosphate. beta-D-Glucose 6-phosphate + NADP+ <=> D-Glucono-1,5-lactone 6-phosphate + NADPH + H+ (R02736, EC 1.1.1.363, 1.1.1.49). Catalysed by glucose-6-phosphate 1-dehydrogenase: gdh (SCIM_1020). Alternatively: beta-D-Glucose 6-phosphate + NAD+ <=> D-Glucono-1,5-lactone 6-phosphate + NADH + H+ (R10907, EC 1.1.1.363). Catalysed by glucose-6-phosphate 1-dehydrogenase: gdh.
(2) D-Glucono-1,5-lactone 6-phosphate => 6-Phospho-D-gluconate. D-Glucono-1,5-lactone 6-phosphate + H2O <=> 6-Phospho-D-gluconate (R02035, EC 3.1.1.31). Catalysed by 6-phosphogluconolactonase: SCIM_0546.
(3) 6-Phospho-D-gluconate => D-Ribulose 5-phosphate. 6-Phospho-D-gluconate + NADP+ <=> D-Ribulose 5-phosphate + CO2 + NADPH + H+ (R01528, EC 1.1.1.44). Catalysed by 6-phosphogluconate dehydrogenase: gnd (SCIM_1237). Alternatively: 6-Phospho-D-gluconate + NAD+ <=> D-Ribulose 5-phosphate + CO2 + NADH + H+ (R10221, EC 1.1.1.343). Catalysed by 6-phosphogluconate dehydrogenase: gnd.

## Cysteine biosynthesis, serine => cysteine (module M00021, complete in this genome)
(1) L-Serine => O-Acetyl-L-serine. L-Serine + Acetyl-CoA <=> O-Acetyl-L-serine + CoA (R00586, EC 2.3.1.30). Catalysed by serine O-acetyltransferase: cysE (SCIM_1382).
(2) O-Acetyl-L-serine + Hydrogen sulfide => L-Cysteine. O-Acetyl-L-serine + Hydrogen sulfide <=> L-Cysteine + Acetate (R00897, EC 2.5.1.47). Catalysed by cysteine synthase: cysK (SCIM_0390).

## Phosphate acetyltransferase-acetate kinase pathway, acetyl-CoA => acetate (module M00579, complete in this genome)
(1) Acetyl-CoA <=> Acetyl phosphate. Acetyl-CoA + Orthophosphate <=> CoA + Acetyl phosphate (R00230, EC 2.3.1.8). Catalysed by phosphate acetyltransferase: pta (SCIM_1030); putative phosphotransacetylase: SCIM_0645.
(2) Acetyl phosphate <=> Acetate. ATP + Acetate <=> ADP + Acetyl phosphate (R00315, EC 2.7.2.1). Catalysed by acetate kinase: ackA (SCIM_1488).

## Pentose phosphate pathway (Pentose phosphate cycle) (module M00004, partly present)
(1) beta-D-Glucose 6-phosphate => D-Glucono-1,5-lactone 6-phosphate. Reaction R02736 (gdh), as in step 1 of module M00006. Alternatively: Reaction R10907 (gdh), as in step 1 of module M00006.
(2) D-Glucono-1,5-lactone 6-phosphate => 6-Phospho-D-gluconate. Reaction R02035 (SCIM_0546), as in step 2 of module M00006.
(3) 6-Phospho-D-gluconate => D-Ribulose 5-phosphate. Reaction R01528 (gnd), as in step 3 of module M00006. Alternatively: Reaction R10221 (gnd), as in step 3 of module M00006.
(4) D-Ribulose 5-phosphate <=> D-Xylulose 5-phosphate (R01529, EC 5.1.3.1). Catalysed by ribulose-phosphate 3-epimerase: rpe (SCIM_0146).
(5) From the product of step 3: D-Ribulose 5-phosphate <=> D-Ribose 5-phosphate. D-Ribose 5-phosphate <=> D-Ribulose 5-phosphate (R01056, EC 5.3.1.6). Catalysed by ribose 5-phosphate isomerase A: SCIM_0609.
(6) D-Ribose 5-phosphate + D-Xylulose 5-phosphate <=> Sedoheptulose 7-phosphate + D-Glyceraldehyde 3-phosphate. Sedoheptulose 7-phosphate + D-Glyceraldehyde 3-phosphate <=> D-Ribose 5-phosphate + D-Xylulose 5-phosphate (R01641, EC 2.2.1.1). Catalysed by transketolase: tkt (SCIM_1479).
(7) Sedoheptulose 7-phosphate + D-Glyceraldehyde 3-phosphate <=> D-Erythrose 4-phosphate + D-Fructose 6-phosphate. Reaction R08575. No gene is listed for this step.
(8) D-Erythrose 4-phosphate + D-Xylulose 5-phosphate <=> D-Fructose 6-phosphate + D-Glyceraldehyde 3-phosphate. D-Fructose 6-phosphate + D-Glyceraldehyde 3-phosphate <=> D-Erythrose 4-phosphate + D-Xylulose 5-phosphate (R01067, EC 2.2.1.1). Catalysed by transketolase: tkt.
(9) D-Fructose 6-phosphate <=> alpha-D-Glucose 6-phosphate. Reaction R13199 (pgi), as in step 2 of module M00001.
(10) alpha-D-Glucose 6-phosphate <=> beta-D-Glucose 6-phosphate (R02739, EC 5.3.1.9). Catalysed by glucose-6-phosphate isomerase: pgi.

## Semi-phosphorylative Entner-Doudoroff pathway, gluconate => glycerate-3P (module M00308, partly present)
(1) D-Gluconic acid => 2-Dehydro-3-deoxy-D-gluconate. Reaction R01538. No gene is listed for this step.
(2) 2-Dehydro-3-deoxy-D-gluconate => 2-Dehydro-3-deoxy-6-phospho-D-gluconate. ATP + 2-Dehydro-3-deoxy-D-gluconate <=> ADP + 2-Dehydro-3-deoxy-6-phospho-D-gluconate (R01541, EC 2.7.1.45). Catalysed by 2-dehydro-3-deoxygluconokinase: SCIM_1358.
(3) 2-Dehydro-3-deoxy-6-phospho-D-gluconate <=> D-Glyceraldehyde 3-phosphate + Pyruvate (R05605, EC 4.1.2.14). Catalysed by 2-dehydro-3-deoxyphosphogluconate aldolase / (4S)-4-hydroxy-2-oxoglutarate aldolase: SCIM_1360.
(4) D-Glyceraldehyde 3-phosphate <=> 3-Phospho-D-glyceroyl phosphate. Reaction R01061 (gapA), as in step 6 of module M00001.
(5) 3-Phospho-D-glyceroyl phosphate <=> 3-Phospho-D-glycerate. Reaction R01512 (pgk), as in step 7 of module M00001.

## C4-dicarboxylic acid cycle, phosphoenolpyruvate carboxykinase type (module M00170, partly present)
(1) Phosphoenolpyruvate => Oxaloacetate. Orthophosphate + Oxaloacetate <=> H2O + Phosphoenolpyruvate + CO2 (R00345, EC 4.1.1.31). Catalysed by phosphoenolpyruvate carboxylase: ppc (SCIM_0601).
(2) Oxaloacetate <=> L-Aspartate. Reaction R00355. No gene is listed for this step.
(3) L-Aspartate <=> Oxaloacetate. Reaction R00355. No gene is listed for this step.
(4) Oxaloacetate => Phosphoenolpyruvate. ATP + Oxaloacetate <=> ADP + Phosphoenolpyruvate + CO2 (R00341, EC 4.1.1.49). Catalysed by phosphoenolpyruvate carboxykinase (ATP): pckA (SCIM_0418).

## Further reactions
Acetyl-CoA => Malonyl-CoA. ATP + Acetyl-CoA + HCO3- <=> ADP + Orthophosphate + Malonyl-CoA (R00742, EC 6.4.1.2). Catalysed by acetyl-CoA carboxylase, biotin carboxylase subunit: accC (SCIM_0280); acetyl-CoA carboxylase carboxyl transferase subunit alpha: accA (SCIM_0282); acetyl-CoA carboxylase carboxyl transferase subunit beta: accD (SCIM_0281); acetyl-CoA carboxylase biotin carboxyl carrier protein: accB (SCIM_0278).
Acetyl-CoA <=> Pyruvate. 2 Reduced ferredoxin + Acetyl-CoA + CO2 + 2 H+ <=> 2 Oxidized ferredoxin + Pyruvate + CoA (R01196, EC 1.2.7.1). Catalysed by pyruvate-ferredoxin/flavodoxin oxidoreductase: SCIM_0646.
D-Erythrose 4-phosphate + Glycerone phosphate => Sedoheptulose 1,7-bisphosphate. Sedoheptulose 1,7-bisphosphate <=> Glycerone phosphate + D-Erythrose 4-phosphate (R01829, EC 4.1.2.13). Catalysed by fructose-bisphosphate aldolase, class II: fbaA.
Acetyl-CoA <=> Pyruvate. Pyruvate + CoA + Oxidized flavodoxin <=> Acetyl-CoA + CO2 + Reduced flavodoxin (R10866, EC 1.2.8.1). Catalysed by pyruvate-ferredoxin/flavodoxin oxidoreductase: SCIM_0646.
Pyruvate => Phosphoenolpyruvate. ATP + Pyruvate + Orthophosphate <=> AMP + Phosphoenolpyruvate + Diphosphate (R00206, EC 2.7.9.1). Catalysed by pyruvate, orthophosphate dikinase: ppdK (SCIM_0685).
Glycine => L-Serine. 5,10-Methylenetetrahydrofolate + Glycine + H2O <=> Tetrahydrofolate + L-Serine (R00945, EC 2.1.2.1). Catalysed by glycine hydroxymethyltransferase: glyA (SCIM_0861).
Formate + Tetrahydrofolate => 10-Formyltetrahydrofolate. Tetrahydrofolate + Formate + ATP <=> ADP + Orthophosphate + 10-Formyltetrahydrofolate (R00943, EC 6.3.4.3). Catalysed by formate--tetrahydrofolate ligase: fhs (SCIM_1023).
10-Formyltetrahydrofolate => 5,10-Methenyltetrahydrofolate. 5,10-Methenyltetrahydrofolate + H2O <=> 10-Formyltetrahydrofolate + H+ (R01655, EC 3.5.4.9). Catalysed by methylenetetrahydrofolate dehydrogenase (NADP+) / methenyltetrahydrofolate cyclohydrolase: folD (SCIM_1187).
5,10-Methenyltetrahydrofolate => 5,10-Methylenetetrahydrofolate. 5,10-Methylenetetrahydrofolate + NADP+ <=> 5,10-Methenyltetrahydrofolate + NADPH (R01220, EC 1.5.1.5). Catalysed by methylenetetrahydrofolate dehydrogenase (NADP+) / methenyltetrahydrofolate cyclohydrolase: folD.
O-Phospho-L-serine => L-Serine. O-Phospho-L-serine + H2O <=> L-Serine + Orthophosphate (R00582, EC 3.1.3.3). Catalysed by phosphoserine phosphatase: serB (SCIM_0996).
D-Ribose 5-phosphate <=> 5-Phospho-alpha-D-ribose 1-diphosphate. ATP + D-Ribose 5-phosphate <=> AMP + 5-Phospho-alpha-D-ribose 1-diphosphate (R01049, EC 2.7.6.1). Catalysed by ribose-phosphate pyrophosphokinase: prsA (SCIM_0017), prs (SCIM_1035).
alpha-D-Glucose 6-phosphate <=> beta-D-Fructose 6-phosphate (R02740, EC 5.3.1.9). Catalysed by glucose-6-phosphate isomerase: pgi.
L-Serine => Ammonia + Pyruvate. L-Serine <=> Pyruvate + Ammonia (R00220, EC 4.3.1.17). Catalysed by L-serine dehydratase: sdaB (SCIM_1683), sdaA (SCIM_1684).
Ammonia => Carbamoyl phosphate. ATP + Ammonia + HCO3- <=> ADP + Carbamoyl phosphate + H2O (R00150, EC 2.7.2.2). Catalysed by carbamate kinase: arcC (SCIM_0508).

## Modules complete in this genome
Cysteine biosynthesis, serine => cysteine (M00021)
Glycolysis, core module involving three-carbon compounds (M00002)
PRPP biosynthesis, ribose-5P => PRPP (M00005)
Pentose phosphate pathway, oxidative phase, glucose-6P => ribulose-5P (M00006)
Glycolysis (Embden-Meyerhof pathway), glucose => pyruvate (M00001)
Phosphate acetyltransferase-acetate kinase pathway, acetyl-CoA => acetate (M00579)
Pyruvate oxidation, pyruvate => acetyl-CoA (M00307)
